AGORA2 Klebsiella pneumoniae 342: Phenylpropanoid biosynthesis
Organism: Klebsiella pneumoniae 342
4 reactions and 2 genes.
Reactions are grouped by the subsystem they have in other AGORA2 strains.

1. Coniferyl aldehyde:NADP oxidoreductase (CALDHOR)
   Coniferaldehyde + H2O + NADP+ <=> Ferulate + 2 H+ + NADPH  (cytoplasm)
   Genes: WP_012541339.1 or KPK_RS09930

2. Coniferyl aldehyde:NAD oxidoreductase (CALDOR)
   Coniferaldehyde + H2O + NAD+ <=> Ferulate + 2 H+ + NADH  (cytoplasm)
   Genes: KPK_RS09930 or WP_012541339.1

3. sinapoyl aldehyde:NADP oxidoreductase (SALDOR)
   H2O + NADP+ + Sinapaldehyde <=> 2 H+ + NADPH + Sinapate  (cytoplasm)
   Genes: KPK_RS09930 or WP_012541339.1

4. sinapoyl aldehyde:NAD oxidoreductase (SPLALDOR)
   H2O + NAD+ + Sinapaldehyde <=> 2 H+ + NADH + Sinapate  (cytoplasm)
   Genes: KPK_RS09930 or WP_012541339.1

Genes: WP_012541339.1, KPK_RS09930